Glutathione metabolism in Latilactobacillus curvatus
Subsystem of Latilactobacillus_curvatus_ELA214062__testmultiplegenomes.RAST.fbamodel (TheMEMOLab/SalmonMicrobialGenomeAtlas_SMGA), a genome-scale metabolic model of Latilactobacillus curvatus. It holds 3 reactions and 2 genes.
The model file names no subsystems; reactions are grouped by the subsystem or pathway that their identifiers have in BiGG, VMH, KEGG or MetaCyc, so a group may be only a fragment of its pathway.

1. L cysteinylglycine dipeptidase (rxn00650_c0), EC 3.4.11.1, 3.4.11.2, 3.4.11.23
   H2O + Cys-Gly ⇌ Glycine + L-Cysteine  (cytosol_0)
   Genes: Latilactobacillus_curvatus_ELA214062__testmultiplegenomes.RAST.CDS.117

2. gamma-L-Glutamyl-L-cysteine:glycine ligase (ADP-forming) (rxn00351_c0), EC 6.3.2.3
   ATP + Glycine + gamma-Glutamylcysteine → ADP + Phosphate + GSH + H+  (cytosol_0)
   Genes: Latilactobacillus_curvatus_ELA214062__testmultiplegenomes.RAST.CDS.1367

3. L-Glutamate:L-cysteine gamma-ligase (ADP-forming) (rxn00646_c0), EC 6.3.2.2
   ATP + L-Glutamate + L-Cysteine → ADP + Phosphate + H+ + gamma-Glutamylcysteine  (cytosol_0)
   Genes: Latilactobacillus_curvatus_ELA214062__testmultiplegenomes.RAST.CDS.1367